A KEGG organism pathway
Organism: Ralstonia nicotianae (Prokaryotes > Bacteria > Betaproteobacteria > Ralstonia) (part 7 of 9)
Projected from a reference pathway through KEGG orthologs, so not all of it need apply to this organism.

[Further reactions]
- Acetaldehyde <=> Acetate. Acetaldehyde + NAD+ + H2O <=> Acetate + NADH + H+ (R00710, EC 1.2.1.3). Catalysed by aldehyde dehydrogenase (NAD+): GO999_05170, GO999_09055.
- Acetaldehyde <=> Acetate. Acetaldehyde + NADP+ + H2O <=> Acetate + NADPH + H+ (R00711, EC 1.2.1.-). Catalysed by aldehyde dehydrogenase: GO999_01250.
- (S)-Lactate <=> Lactoyl-CoA. Lactoyl-CoA + Propanoate <=> (S)-Lactate + Propanoyl-CoA (R01449, EC 2.8.3.1). Catalysed by propionate CoA-transferase: GO999_14310.
- Pyruvate <=> (R)-Lactate. (R)-Lactate + 2 Ferricytochrome c <=> Pyruvate + 2 Ferrocytochrome c + 2 H+ (R00197, EC 1.1.2.4). Catalysed by D-lactate dehydrogenase (cytochrome): GO999_03650.
- Acetyl phosphate <=> Acetate. Acetyl phosphate + H2O <=> Acetate + Orthophosphate (R00317, EC 3.6.1.7). Catalysed by acylphosphatase: GO999_00400, GO999_15695.
- Pyruvate <=> Acetyl-CoA. Pyruvate + CoA + NAD+ <=> Acetyl-CoA + CO2 + NADH + H+ (R00209, EC 1.2.1.104). Catalysed by pyruvate dehydrogenase E1 component: aceE (GO999_07770); dihydrolipoyl dehydrogenase: lpdA; pyruvate dehydrogenase E2 component (dihydrolipoyllysine-residue acetyltransferase): aceF (GO999_07775).
- Pyruvate <=> (R)-Lactate. (R)-Lactate + NAD+ <=> Pyruvate + NADH + H+ (R00704, EC 1.1.1.28). Catalysed by D-lactate dehydrogenase: GO999_01235.
- Pyruvate <=> L-Cysteine. L-Cysteine + H2O <=> Hydrogen sulfide + Pyruvate + Ammonia (R00782, EC 4.4.1.13). Catalysed by cysteine-S-conjugate beta-lyase: GO999_08060.
- L-Cystine <=> Thiocysteine. L-Cystine + H2O <=> Pyruvate + Ammonia + Thiocysteine (R02408, EC 4.4.1.13). Catalysed by cysteine-S-conjugate beta-lyase: GO999_08060.
- L-Cysteate <=> 3-Sulfopyruvate. L-Cysteate + 2-Oxoglutarate <=> 3-Sulfopyruvate + L-Glutamate (R02433, EC 2.6.1.1). Catalysed by aspartate aminotransferase: GO999_10990, GO999_18720, GO999_20190.
- Pyruvate <=> D-Alanine. D-Alanine + 2-Oxoglutarate <=> Pyruvate + D-Glutamate (R01148, EC 2.6.1.21). Catalysed by D-alanine transaminase: GO999_17655.
- D-Alanine <=> D-Alanyl-D-alanine. ATP + 2 D-Alanine <=> ADP + Orthophosphate + D-Alanyl-D-alanine (R01150, EC 6.3.2.4). Catalysed by D-alanine-D-alanine ligase: GO999_02740.
- Pyruvate <=> D-Alanine. D-Amino acid + Pyruvate <=> 2-Oxo acid + D-Alanine (R01344, EC 2.6.1.21). Catalysed by D-alanine transaminase: GO999_17655.
- Pyruvate <=> Mercaptopyruvate. Mercaptopyruvate + Thioredoxin <=> Hydrogen sulfide + Pyruvate + Thioredoxin disulfide (R03105, EC 2.8.1.2). Catalysed by thiosulfate/3-mercaptopyruvate sulfurtransferase: GO999_05735.
- 3-Sulfinylpyruvate <=> 3-Sulfino-L-alanine. 3-Sulfino-L-alanine + 2-Oxoglutarate <=> 3-Sulfinylpyruvate + L-Glutamate (R02619, EC 2.6.1.1). Catalysed by aspartate aminotransferase: GO999_10990, GO999_18720, GO999_20190.
- L-Cysteine + [Enzyme]-cysteine <=> [Enzyme]-S-sulfanylcysteine. [Enzyme]-cysteine + L-Cysteine <=> [Enzyme]-S-sulfanylcysteine + L-Alanine (R07460, EC 2.8.1.7). Catalysed by cysteine desulfurase: GO999_11390, GO999_22875.
- Mercaptopyruvate <=> L-Cysteine. L-Cysteine + 2-Oxoglutarate <=> Mercaptopyruvate + Glutamate (R00896, EC 2.6.1.1). Catalysed by aspartate aminotransferase: GO999_10990, GO999_18720, GO999_20190.
- Phosphoenolpyruvate <=> Pyruvate. Nucleoside triphosphate + Pyruvate <=> NDP + Phosphoenolpyruvate (R02320, EC 2.7.1.40). Catalysed by pyruvate kinase: pyk.
- Oxaloacetate <=> L-Aspartate. L-Aspartate + H2O + Oxygen <=> Oxaloacetate + Ammonia + Hydrogen peroxide (R00357, EC 1.4.3.16). Catalysed by L-aspartate oxidase: nadB.
- 2-Oxoglutarate <=> Succinyl-CoA. 2-Oxoglutarate + CoA + NAD+ <=> Succinyl-CoA + CO2 + NADH + H+ (R08549, EC 1.2.1.105). Catalysed by 2-oxoglutarate dehydrogenase E1 component: GO999_10070, GO999_20695; dihydrolipoyl dehydrogenase: lpdA; 2-oxoglutarate dehydrogenase E2 component (dihydrolipoamide succinyltransferase): odhB.
- D-Glutamate <=> D-Glutamine. D-Glutamine + H2O <=> D-Glutamate + Ammonia (R01579, EC 3.5.1.2). Catalysed by glutaminase: GO999_19780.
- Long-chain acyl-[acyl-carrier protein] <=> 5'-Methylthioadenosine. Acyl-[acyl-carrier protein] + S-Adenosyl-L-methionine <=> Acyl-carrier protein + 5'-Methylthioadenosine + N-Acyl-L-homoserine lactone (R08940, EC 2.3.1.184). Catalysed by acyl homoserine lactone synthase: GO999_00830, GO999_17925.
- Succinate semialdehyde <=> 2,4-Dihydroxyhept-2-enedioate. Succinate semialdehyde + Pyruvate <=> 2,4-Dihydroxyhept-2-enedioate (R01647, EC 4.1.2.52). Catalysed by 4-hydroxy-2-oxoheptanedioate aldolase: hpaI (GO999_07725), hpaI (GO999_21950), hpaI (GO999_24205).
- 4-Hydroxybutanoic acid <=> Succinate semialdehyde. 4-Hydroxybutanoic acid + NAD+ <=> Succinate semialdehyde + NADH + H+ (R01644, EC 1.1.1.61). Catalysed by 4-hydroxybutyrate dehydrogenase: GO999_08490, GO999_18950.
- 2-Methylpropanoyl-CoA <=> 2-Methylprop-2-enoyl-CoA. 2-Methylpropanoyl-CoA + Acceptor <=> 2-Methylprop-2-enoyl-CoA + Reduced acceptor (R02661, EC 1.3.8.1, 1.3.8.7). Catalysed by butyryl-CoA dehydrogenase: GO999_15395; acyl-CoA dehydrogenase: GO999_06765, GO999_22540.
- 2-Methylprop-2-enoyl-CoA <=> (S)-3-Hydroxyisobutyryl-CoA. 2-Methylprop-2-enoyl-CoA + H2O <=> (S)-3-Hydroxyisobutyryl-CoA (R04224, EC 4.2.1.17). Catalysed by enoyl-CoA hydratase: GO999_02570.
- (S)-3-Hydroxyisobutyrate <=> (S)-Methylmalonate semialdehyde. (S)-3-Hydroxyisobutyrate + NAD+ <=> (S)-Methylmalonate semialdehyde + NADH + H+ (R05066, EC 1.1.1.31). Catalysed by 3-hydroxyisobutyrate dehydrogenase: mmsB (GO999_17300).
- (S)-Methylmalonate semialdehyde <=> Propanoyl-CoA. (S)-Methylmalonate semialdehyde + CoA + NAD+ <=> Propanoyl-CoA + CO2 + NADH + H+ (R00935, EC 1.2.1.27). Catalysed by malonate-semialdehyde dehydrogenase (acetylating) / methylmalonate-semialdehyde dehydrogenase: mmsA.
- (S)-Methylmalonate semialdehyde <=> Methylmalonate. (S)-Methylmalonate semialdehyde + NAD+ + H2O <=> Methylmalonate + NADH + H+ (R03869, EC 1.2.1.3). Catalysed by aldehyde dehydrogenase (NAD+): GO999_05170, GO999_09055.
- (S)-Methylmalonate semialdehyde <=> L-3-Aminoisobutanoate. L-Alanine + (S)-Methylmalonate semialdehyde <=> Pyruvate + L-3-Aminoisobutanoate (R04187, EC 2.6.1.18). Catalysed by beta-alanine--pyruvate transaminase: GO999_19310.
- 2-Methylpropanoyl-CoA <=> [Dihydrolipoyllysine-residue (2-methylpropanoyl)transferase] S-(2-methylpropanoyl)dihydrolipoyllysine. 2-Methylpropanoyl-CoA + Enzyme N6-(dihydrolipoyl)lysine <=> CoA + [Dihydrolipoyllysine-residue (2-methylpropanoyl)transferase] S-(2-methylpropanoyl)dihydrolipoyllysine (R02662, EC 2.3.1.168). Catalysed by 2-oxoisovalerate dehydrogenase E2 component (dihydrolipoyl transacylase): GO999_08625.
- (9Z,12Z,15Z)-Octadecatrienoic acid <=> Phosphatidylcholine. Phosphatidylcholine + H2O <=> 2-Acyl-sn-glycero-3-phosphocholine + (9Z,12Z,15Z)-Octadecatrienoic acid (R07860, EC 3.1.1.32). Catalysed by cGAMP-activated phospholipase: GO999_12265.
- D-Phenylalanine <=> Phenylpyruvate. D-Phenylalanine + H2O + Quinone <=> Phenylpyruvate + Ammonia + Hydroquinone (R01374, EC 1.4.5.1). Catalysed by D-amino-acid dehydrogenase: GO999_05555, GO999_11780.
- Phenylpyruvate <=> 2-Hydroxyphenylacetate. Phenylpyruvate + Oxygen <=> 2-Hydroxyphenylacetate + CO2 (R01372, EC 1.13.11.27). Catalysed by 4-hydroxyphenylpyruvate dioxygenase: hppD.
- D-Phenylalanine <=> Phenylpyruvate. D-Phenylalanine + 2-Oxoglutarate <=> Phenylpyruvate + D-Glutamate (R01582, EC 2.6.1.21). Catalysed by D-alanine transaminase: GO999_17655.
- L-Phenylalanine <=> 2-Phenylacetamide. L-Phenylalanine + Oxygen <=> 2-Phenylacetamide + CO2 + H2O (R00690, EC 1.13.12.9). Catalysed by phenylalanine 2-monooxygenase: GO999_01135.
- 2,5-Dihydroxybenzoate <=> Maleylpyruvate. 2,5-Dihydroxybenzoate + Oxygen <=> Maleylpyruvate (R02656, EC 1.13.11.4). Catalysed by gentisate 1,2-dioxygenase: GO999_08755, gtdA (GO999_11035), GO999_24165.
- 3-Fumarylpyruvate <=> Fumarate + Pyruvate. 3-Fumarylpyruvate + H2O <=> Fumarate + Pyruvate (R01085, EC 3.7.1.20). Catalysed by fumarylpyruvate hydrolase: GO999_11040, GO999_14765.
- L-Phenylalanine <=> 2-Phenylacetamide. L-Phenylalanine + Oxygen <=> 2-Phenylacetamide + CO2 (R00698, EC 1.11.1.21). Catalysed by catalase-peroxidase: katG (GO999_12695).
- L-Phenylalanine <=> L-Tyrosine. Tetrahydrobiopterin + L-Phenylalanine + Oxygen <=> Dihydrobiopterin + L-Tyrosine + H2O (R01795, EC 1.14.16.1). Catalysed by phenylalanine-4-hydroxylase: GO999_00480.
- L-Tyrosine + 3,4-Dihydroxy-L-phenylalanine <=> Dopaquinone. 3,4-Dihydroxy-L-phenylalanine + L-Tyrosine + Oxygen <=> Dopaquinone + 3,4-Dihydroxy-L-phenylalanine + H2O (R02078, EC 1.14.18.1). Catalysed by tyrosinase: GO999_07285, GO999_14990.
- Feruloyl-CoA <=> 4-Hydroxy-3-methoxyphenyl-beta-hydroxypropanoyl-CoA. Feruloyl-CoA + H2O <=> 4-Hydroxy-3-methoxyphenyl-beta-hydroxypropanoyl-CoA (R05772, EC 4.1.2.61). Catalysed by feruloyl-CoA hydratase/lyase: GO999_23135.
- 4-Hydroxy-3-methoxyphenyl-beta-hydroxypropanoyl-CoA <=> 4-Hydroxy-3-methoxy-benzaldehyde. 4-Hydroxy-3-methoxyphenyl-beta-hydroxypropanoyl-CoA <=> 4-Hydroxy-3-methoxy-benzaldehyde + Acetyl-CoA (R05773, EC 4.1.2.61). Catalysed by feruloyl-CoA hydratase/lyase: GO999_23135.
- 4-Hydroxy-3-methoxy-benzaldehyde <=> Vanillate. 4-Hydroxy-3-methoxy-benzaldehyde + NAD+ + H2O <=> Vanillate + NADH + H+ (R05699, EC 1.2.1.67). Catalysed by vanillin dehydrogenase: GO999_23140.
- Ferulate <=> Feruloyl-CoA. Ferulate + CoA + ATP <=> Feruloyl-CoA + Products of ATP breakdown (R05744, EC 6.2.1.34). Catalysed by trans-feruloyl-CoA synthase: GO999_23145.
- 4-Coumaryl alcohol <=> p-Hydroxyphenyl lignin (R04007, EC 1.11.1.21). Catalysed by catalase-peroxidase: katG.
- Coniferyl alcohol <=> Guaiacyl lignin (R02596, EC 1.11.1.21). Catalysed by catalase-peroxidase: katG.
- Sinapyl alcohol <=> Syringyl lignin (R03919, EC 1.11.1.21). Catalysed by catalase-peroxidase: katG.
- Itaconate <=> Itaconyl-CoA. ATP + Itaconate + CoA <=> ADP + Orthophosphate + Itaconyl-CoA (R02404, EC 6.2.1.5). Catalysed by succinyl-CoA synthetase alpha subunit: sucD; succinyl-CoA synthetase beta subunit: sucC.
- Glycerone phosphate <=> Methylglyoxal. Glycerone phosphate <=> Methylglyoxal + Orthophosphate (R01016, EC 4.2.3.3). Catalysed by methylglyoxal synthase: GO999_05945.
- 2-Deoxy-5-keto-D-gluconic acid 6-phosphate <=> 2-Deoxy-5-keto-D-gluconic acid. 2-Deoxy-5-keto-D-gluconic acid + ATP <=> 2-Deoxy-5-keto-D-gluconic acid 6-phosphate + ADP (R05661, EC 2.7.1.92). Catalysed by 5-dehydro-2-deoxygluconokinase: iolC (GO999_10215).
- GTP <=> Guanosine 3'-diphosphate 5'-triphosphate. ATP + GTP <=> AMP + Guanosine 3'-diphosphate 5'-triphosphate (R00429, EC 2.7.6.5). Catalysed by GTP pyrophosphokinase: GO999_07640; GTP diphosphokinase / guanosine-3',5'-bis(diphosphate) 3'-diphosphatase: GO999_06105.
- Guanosine 3'-diphosphate 5'-triphosphate <=> Guanosine 3',5'-bis(diphosphate). Guanosine 3'-diphosphate 5'-triphosphate + H2O <=> Guanosine 3',5'-bis(diphosphate) + Orthophosphate (R03409, EC 3.6.1.11, 3.6.1.40). Catalysed by exopolyphosphatase / guanosine-5'-triphosphate,3'-diphosphate pyrophosphatase: ppx (GO999_07450).
- Guanosine 3',5'-bis(diphosphate) <=> GDP. Guanosine 3',5'-bis(diphosphate) + H2O <=> GDP + Diphosphate (R00336, EC 3.1.7.2). Catalysed by GTP diphosphokinase / guanosine-3',5'-bis(diphosphate) 3'-diphosphatase: GO999_06105.
- GDP <=> GTP. GTP + Pyruvate <=> GDP + Phosphoenolpyruvate (R00430, EC 2.7.1.40). Catalysed by pyruvate kinase: pyk.
- Guanine <=> GMP. GMP + Diphosphate <=> Guanine + 5-Phospho-alpha-D-ribose 1-diphosphate (R01229, EC 2.4.2.8). Catalysed by hypoxanthine phosphoribosyltransferase: GO999_02895.
- Xanthine <=> Xanthosine 5'-phosphate. Xanthosine 5'-phosphate + Diphosphate <=> Xanthine + 5-Phospho-alpha-D-ribose 1-diphosphate (R02142, EC 2.4.2.8). Catalysed by hypoxanthine phosphoribosyltransferase: GO999_02895.
- Xanthosine 5'-phosphate <=> Xanthosine. Xanthosine 5'-phosphate + H2O <=> Xanthosine + Orthophosphate (R02719, EC 3.1.3.5). Catalysed by 5'/3'-nucleotidase: surE.
- Xanthosine <=> Xanthine. Xanthosine + Orthophosphate <=> Xanthine + alpha-D-Ribose 1-phosphate (R02297, EC 2.4.2.1). Catalysed by purine/pyrimidine-nucleoside phosphorylase: GO999_03955.
- dGTP <=> dGMP. dGTP + H2O <=> dGMP + Diphosphate (R01855, EC 3.6.1.-). Catalysed by XTP/dITP diphosphohydrolase: rdgB (GO999_06070).
- dGTP <=> Deoxyguanosine. dGTP + H2O <=> Deoxyguanosine + Triphosphate (R01856, EC 3.1.5.1). Catalysed by dGTPase: GO999_02075.
- Deoxyguanosine <=> dGMP. dGMP + H2O <=> Deoxyguanosine + Orthophosphate (R01968, EC 3.1.3.5). Catalysed by 5'/3'-nucleotidase: surE.
- GTP <=> dGTP. GTP + Formate <=> dGTP + CO2 + H2O (R11633, EC 1.1.98.6). Catalysed by ribonucleoside-triphosphate reductase (formate): GO999_18830.
- Dihydrofolate <=> Folate. Dihydrofolate + NAD+ <=> Folate + NADH + H+ (R02235, EC 1.5.1.3). Catalysed by dihydrofolate reductase: GO999_11680.
- Folate <=> Tetrahydrofolate. Tetrahydrofolate + 2 NAD+ <=> Folate + 2 NADH + 2 H+ (R00937, EC 1.5.1.3). Catalysed by dihydrofolate reductase: GO999_11680.
- Tetrahydrofolate <=> 10-Formyltetrahydrofolate. 10-Formyltetrahydrofolate + H2O <=> Formate + Tetrahydrofolate (R00944, EC 3.5.1.10). Catalysed by formyltetrahydrofolate deformylase: purU (GO999_07225), purU (GO999_10945).
- Folinic acid <=> 5,10-Methenyltetrahydrofolate. ATP + Folinic acid + H+ <=> ADP + Orthophosphate + 5,10-Methenyltetrahydrofolate (R02301, EC 6.3.3.2). Catalysed by 5-formyltetrahydrofolate cyclo-ligase: GO999_16255.
- Tetrahydrofolate <=> 10-Formyltetrahydrofolate. L-Methionyl-tRNA + 10-Formyltetrahydrofolate <=> Tetrahydrofolate + N-Formylmethionyl-tRNA (R03940, EC 2.1.2.9). Catalysed by methionyl-tRNA formyltransferase: GO999_09805, GO999_16345.
- Tetrahydrofolate <=> 5,10-Methenyltetrahydrofolate. 5'-Phosphoribosylglycinamide + 5,10-Methenyltetrahydrofolate + H2O <=> 5'-Phosphoribosyl-N-formylglycinamide + Tetrahydrofolate (R04326, EC 2.1.2.2). Catalysed by phosphoribosylglycinamide formyltransferase 1: GO999_04395.
- Folate <=> Tetrahydrofolate. Tetrahydrofolate + 2 NADP+ <=> Folate + 2 NADPH + 2 H+ (R00940, EC 1.5.1.3). Catalysed by dihydrofolate reductase: GO999_11680.
- Dihydrofolate <=> Folate. Dihydrofolate + NADP+ <=> Folate + NADPH + H+ (R02236, EC 1.5.1.3). Catalysed by dihydrofolate reductase: GO999_11680.
- L-Methionine <=> Methanethiol. O-Acetyl-L-homoserine + Methanethiol <=> L-Methionine + Acetate (R00651, EC 2.5.1.49). Catalysed by O-acetylhomoserine (thiol)-lyase: GO999_07575, GO999_21820.
- Thiosulfate <=> Sulfite. Thiosulfate + Cyanide ion <=> Sulfite + Thiocyanate (R01931, EC 2.8.1.1). Catalysed by thiosulfate/3-mercaptopyruvate sulfurtransferase: GO999_05735.
- Sulfite <=> Sulfate. Sulfite + H2O + 2 Ferricytochrome c <=> Sulfate + 2 Ferrocytochrome c + 2 H+ (R00528, EC 1.8.2.1). Catalysed by sulfite dehydrogenase (cytochrome) subunit A: GO999_12510.
- P1,P4-Bis(5'-adenosyl)tetraphosphate <=> ADP. P1,P4-Bis(5'-adenosyl)tetraphosphate + H2O <=> 2 ADP (R00125, EC 3.6.1.41). Catalysed by bis(5'-nucleosyl)-tetraphosphatase (symmetrical): GO999_13180.
- AMP <=> Adenine. AMP + H2O <=> Adenine + D-Ribose 5-phosphate (R00182, EC 3.2.2.4). Catalysed by AMP nucleosidase: GO999_23065.
- AMP <=> Adenosine. ATP + Adenosine <=> ADP + AMP (R00185, EC 2.7.1.20). Catalysed by adenosine kinase: GO999_03000.
- Adenosine <=> Adenine. Adenosine + Orthophosphate <=> Adenine + alpha-D-Ribose 1-phosphate (R01561, EC 2.4.2.1). Catalysed by purine-nucleoside/S-methyl-5'-thioadenosine phosphorylase / adenosine deaminase: pgeF; purine/pyrimidine-nucleoside phosphorylase: GO999_03955.
- AMP <=> Adenine. AMP + Diphosphate <=> Adenine + 5-Phospho-alpha-D-ribose 1-diphosphate (R00190, EC 2.4.2.7). Catalysed by adenine phosphoribosyltransferase: GO999_14590.
- 3',5'-Cyclic AMP <=> AMP. 3',5'-Cyclic AMP + H2O <=> AMP (R00191, EC 3.1.4.53). Catalysed by 3',5'-cyclic-AMP phosphodiesterase: GO999_08605, GO999_16780.
- dATP <=> dADP. dATP + Pyruvate <=> dADP + Phosphoenolpyruvate (R01138, EC 2.7.1.40). Catalysed by pyruvate kinase: pyk.
- dADP <=> dAMP. ATP + dAMP <=> ADP + dADP (R01547, EC 2.7.4.3). Catalysed by adenylate kinase: GO999_04050.
- dAMP <=> Deoxyadenosine. dAMP + H2O <=> Deoxyadenosine + Orthophosphate (R02088, EC 3.1.3.5). Catalysed by 5'/3'-nucleotidase: surE.
- ATP <=> dATP. ATP + Formate <=> dATP + CO2 + H2O (R11634, EC 1.1.98.6). Catalysed by ribonucleoside-triphosphate reductase (formate): GO999_18830.
- Methanesulfonic acid <=> Sulfite. Methanesulfonic acid + Reduced FMN + Oxygen <=> FMN + Sulfite + H2O + Formaldehyde (R10206, EC 1.14.14.34, 1.14.14.5). Catalysed by FMN reductase: ssuE (GO999_09680); alkanesulfonate monooxygenase: ssuD (GO999_09670).
- Cob(I)yrinate a,c diamide <=> Adenosyl cobyrinate a,c diamide. Cob(I)yrinate a,c diamide + ATP <=> Adenosyl cobyrinate a,c diamide + Triphosphate (R05220, EC 2.5.1.17). Catalysed by cob(I)alamin adenosyltransferase: GO999_03655; cob(I)alamin adenosyltransferase: cobO.
- 1-(5'-Phosphoribosyl)-5-amino-4-imidazolecarboxamide <=> 5-Amino-4-imidazolecarboxyamide. 1-(5'-Phosphoribosyl)-5-amino-4-imidazolecarboxamide + Diphosphate <=> 5-Amino-4-imidazolecarboxyamide + 5-Phospho-alpha-D-ribose 1-diphosphate (R04378, EC 2.4.2.7). Catalysed by adenine phosphoribosyltransferase: GO999_14590.
- Hypoxanthine <=> Adenine. Adenine + H2O <=> Hypoxanthine + Ammonia (R01244, EC 3.5.4.2). Catalysed by adenine deaminase: GO999_06385.
- IMP <=> Hypoxanthine. IMP + Diphosphate <=> Hypoxanthine + 5-Phospho-alpha-D-ribose 1-diphosphate (R01132, EC 2.4.2.8). Catalysed by hypoxanthine phosphoribosyltransferase: GO999_02895.
- Dimethylallyl diphosphate <=> tRNA containing 6-isopentenyladenosine. Dimethylallyl diphosphate + tRNA adenine <=> Diphosphate + tRNA containing 6-isopentenyladenosine (R01122, EC 2.5.1.75). Catalysed by tRNA dimethylallyltransferase: miaA (GO999_03890).
- 3-Methyl-2-oxobutanoic acid <=> L-Valine. L-Valine + Pyruvate <=> 3-Methyl-2-oxobutanoic acid + L-Alanine (R01215, EC 2.6.1.66). Catalysed by alanine-synthesizing transaminase: GO999_09775.
- 3-Methyl-2-oxobutanoic acid <=> [Dihydrolipoyllysine-residue (2-methylpropanoyl)transferase] S-(2-methylpropanoyl)dihydrolipoyllysine. 3-Methyl-2-oxobutanoic acid + Enzyme N6-(lipoyl)lysine <=> [Dihydrolipoyllysine-residue (2-methylpropanoyl)transferase] S-(2-methylpropanoyl)dihydrolipoyllysine + CO2 (R01701, EC 1.2.4.4). Catalysed by 2-oxoisovalerate dehydrogenase E1 component subunit alpha: pdhA; 2-oxoisovalerate dehydrogenase E1 component subunit beta: GO999_08620.
- 2-Oxobutanoate <=> 2-(alpha-Hydroxypropyl)thiamine diphosphate. 2-Oxobutanoate + Thiamin diphosphate <=> 2-(alpha-Hydroxypropyl)thiamine diphosphate + CO2 (R10996, EC 1.2.4.4). Catalysed by 2-oxoisovalerate dehydrogenase E1 component subunit alpha: pdhA; 2-oxoisovalerate dehydrogenase E1 component subunit beta: GO999_08620.
- 2-(alpha-Hydroxypropyl)thiamine diphosphate <=> Enzyme N6-(S-propyldihydrolipoyl)lysine. 2-(alpha-Hydroxypropyl)thiamine diphosphate + Enzyme N6-(lipoyl)lysine <=> Enzyme N6-(S-propyldihydrolipoyl)lysine + Thiamin diphosphate (R10997, EC 1.2.4.4). Catalysed by 2-oxoisovalerate dehydrogenase E1 component subunit alpha: pdhA; 2-oxoisovalerate dehydrogenase E1 component subunit beta: GO999_08620.
- (S)-3-Methyl-2-oxopentanoic acid <=> [Dihydrolipoyllysine-residue (2-methylpropanoyl)transferase] S-(2-methylbutanoyl)dihydrolipoyllysine. (S)-3-Methyl-2-oxopentanoic acid + Enzyme N6-(lipoyl)lysine <=> [Dihydrolipoyllysine-residue (2-methylpropanoyl)transferase] S-(2-methylbutanoyl)dihydrolipoyllysine + CO2 (R04225, EC 1.2.4.4). Catalysed by 2-oxoisovalerate dehydrogenase E1 component subunit alpha: pdhA; 2-oxoisovalerate dehydrogenase E1 component subunit beta: GO999_08620.
- (S)-2-Methylbutanoyl-CoA <=> [Dihydrolipoyllysine-residue (2-methylpropanoyl)transferase] S-(2-methylbutanoyl)dihydrolipoyllysine. (S)-2-Methylbutanoyl-CoA + Enzyme N6-(dihydrolipoyl)lysine <=> CoA + [Dihydrolipoyllysine-residue (2-methylpropanoyl)transferase] S-(2-methylbutanoyl)dihydrolipoyllysine (R03174, EC 2.3.1.168). Catalysed by 2-oxoisovalerate dehydrogenase E2 component (dihydrolipoyl transacylase): GO999_08625.
- D-Fructose <=> D-Fructose 6-phosphate. ATP + D-Fructose <=> ADP + D-Fructose 6-phosphate (R00760, EC 2.7.1.4). Catalysed by fructokinase: GO999_06145, GO999_20425.
- D-Fructose 1-phosphate <=> Glycerone phosphate. D-Fructose 1-phosphate <=> Glycerone phosphate + D-Glyceraldehyde (R02568, EC 4.1.2.13). Catalysed by fructose-bisphosphate aldolase, class II: GO999_13755.
- D-Fructose 1-phosphate <=> D-Fructose 1,6-bisphosphate. ATP + D-Fructose 1-phosphate <=> ADP + D-Fructose 1,6-bisphosphate (R13203, EC 2.7.1.56). Catalysed by 1-phosphofructokinase: pfkB (GO999_02640).
- D-Mannose <=> D-Mannose 6-phosphate. Protein N(pi)-phospho-L-histidine + D-Mannose <=> Protein histidine + D-Mannose 6-phosphate (R02630, EC 2.7.1.191). Catalysed by mannose PTS system EIIA component: GO999_14945.
- D-Fructose <=> D-Fructose 1-phosphate. Protein N(pi)-phospho-L-histidine + D-Fructose <=> Protein histidine + D-Fructose 1-phosphate (R03232, EC 2.7.1.202). Catalysed by fructose PTS system EIIBC or EIIC component: GO999_02635.
- alpha-D-Glucose <=> beta-D-Glucose (R01602, EC 5.1.3.3). Catalysed by aldose 1-epimerase: GO999_03180, GO999_11055.
- beta-D-Glucose <=> beta-D-Glucose 6-phosphate. ATP + beta-D-Glucose <=> ADP + beta-D-Glucose 6-phosphate (R01600, EC 2.7.1.2). Catalysed by glucokinase: GO999_21645.
- CTP <=> CMP. CTP + H2O <=> CMP + Diphosphate (R00515, EC 3.6.1.-). Catalysed by nucleoside triphosphate pyrophosphatase: GO999_05890.
- CMP <=> Cytidine. CMP + H2O <=> Cytidine + Orthophosphate (R00511, EC 3.1.3.5). Catalysed by 5'/3'-nucleotidase: surE.
- Uracil <=> Cytosine. Cytosine + H2O <=> Uracil + Ammonia (R00974, EC 3.5.4.1). Catalysed by cytosine/creatinine deaminase: GO999_07740.
- Cytidine <=> Cytosine. Cytidine + Orthophosphate <=> Cytosine + alpha-D-Ribose 1-phosphate (R02296, EC 2.4.2.2). Catalysed by purine/pyrimidine-nucleoside phosphorylase: GO999_03955.
- CDP <=> CMP. ATP + CMP <=> ADP + CDP (R00512, EC 2.7.4.25). Catalysed by CMP/dCMP kinase: GO999_11870.
- dCTP <=> dUTP. dCTP + H2O <=> dUTP + Ammonia (R02325, EC 3.5.4.13). Catalysed by dCTP deaminase: GO999_05090.
- dUDP <=> dUMP. ATP + dUMP <=> ADP + dUDP (R02098, EC 2.7.4.9). Catalysed by dTMP kinase: GO999_08550.
- dUTP <=> UTP. UTP + Formate <=> dUTP + CO2 + H2O (R11635, EC 1.1.98.6). Catalysed by ribonucleoside-triphosphate reductase (formate): GO999_18830.
- CTP <=> dCTP. CTP + Formate <=> dCTP + CO2 + H2O (R11636, EC 1.1.98.6). Catalysed by ribonucleoside-triphosphate reductase (formate): GO999_18830.
- D-Lysine <=> 6-Amino-2-oxohexanoate. D-Lysine + 2-Oxo acid <=> 6-Amino-2-oxohexanoate + D-Amino acid (R02851, EC 2.6.1.21). Catalysed by D-alanine transaminase: GO999_17655.
- L-Pipecolate <=> Delta1-Piperideine-2-carboxylate. L-Pipecolate + NAD+ <=> Delta1-Piperideine-2-carboxylate + NADH + H+ (R02201, EC 1.5.1.1). Catalysed by 1-piperideine-2-carboxylate/1-pyrroline-2-carboxylate reductase [NAD(P)H]: GO999_00495.
- D-Serine <=> Pyruvate. D-Serine <=> Pyruvate + Ammonia (R00221, EC 4.3.1.18). Catalysed by D-serine dehydratase: GO999_19975.
- L-Serine <=> Dehydroalanine. L-Serine <=> Dehydroalanine + H2O (R00590, EC 4.3.1.17). Catalysed by L-serine dehydratase: GO999_00770.
- L-Serine <=> 5,10-Methylenetetrahydromethanopterin. L-Serine + 5,6,7,8-Tetrahydromethanopterin <=> 5,10-Methylenetetrahydromethanopterin + Glycine + H2O (R09099, EC 2.1.2.1). Catalysed by glycine hydroxymethyltransferase: GO999_12930.
- D-Glycerate <=> 2-Hydroxy-3-oxopropanoate. D-Glycerate + NAD+ <=> 2-Hydroxy-3-oxopropanoate + NADH + H+ (R01745, EC 1.1.1.60). Catalysed by 2-hydroxy-3-oxopropionate reductase: glxR (GO999_00845), GO999_04785.
- D-Glycerate <=> 2-Hydroxy-3-oxopropanoate. D-Glycerate + NADP+ <=> 2-Hydroxy-3-oxopropanoate + NADPH + H+ (R01747, EC 1.1.1.60). Catalysed by 2-hydroxy-3-oxopropionate reductase: glxR, GO999_04785.
- Chitin <=> N-Acetyl-D-glucosamine. Chitin + H2O <=> N-Acetyl-D-glucosamine + Chitin (R01206, EC 3.2.1.14). Catalysed by chitinase: GO999_23350.
- N-Acetyl-D-glucosamine <=> N-Acetyl-alpha-D-glucosamine 1-phosphate. N-Acetyl-D-glucosamine + ATP <=> N-Acetyl-alpha-D-glucosamine 1-phosphate + ADP (R08968, EC 2.7.1.162, 2.7.1.-). Catalysed by N-acetylmuramate 1-kinase: GO999_14075.
- Chitin <=> Chitobiose. Chitin + H2O <=> Chitobiose + Chitin (R02334, EC 3.2.1.14). Catalysed by chitinase: GO999_23350.
- Chitobiose <=> N-Acetyl-D-glucosamine. Chitobiose + H2O <=> 2 N-Acetyl-D-glucosamine (R00022, EC 3.2.1.52). Catalysed by beta-N-acetylhexosaminidase: nagZ (GO999_11145), GO999_12725.
- Uroporphyrinogen I <=> Coproporphyrinogen I. Uroporphyrinogen I <=> Coproporphyrinogen I + 4 CO2 (R04972, EC 4.1.1.37). Catalysed by uroporphyrinogen decarboxylase: GO999_00735.
- Protoporphyrin <=> Magnesium protoporphyrin. ATP + Protoporphyrin + Magnesium cation + H2O <=> ADP + Orthophosphate + Magnesium protoporphyrin + 2 H+ (R03877, EC 6.6.1.1). Catalysed by magnesium chelatase subunit D: GO999_17170.
- Heme <=> Heme O. Heme + H2O + trans,trans-Farnesyl diphosphate <=> Heme O + Diphosphate (R07411, EC 2.5.1.141). Catalysed by heme o synthase: GO999_14820.
- Heme O <=> Heme A. Heme O + H2O + 2 Acceptor <=> Heme A + 2 Reduced acceptor (R07412, EC 1.17.99.9). Catalysed by heme a synthase: GO999_14825.
- L-Proline <=> 1-Pyrroline-2-carboxylate. L-Proline + NAD+ <=> 1-Pyrroline-2-carboxylate + NADH + H+ (R01246, EC 1.5.1.1). Catalysed by 1-piperideine-2-carboxylate/1-pyrroline-2-carboxylate reductase [NAD(P)H]: GO999_00495.
- L-Proline <=> 1-Pyrroline-2-carboxylate. L-Proline + NADP+ <=> 1-Pyrroline-2-carboxylate + NADPH + H+ (R01249, EC 1.5.1.1). Catalysed by 1-piperideine-2-carboxylate/1-pyrroline-2-carboxylate reductase [NAD(P)H]: GO999_00495.
- L-Proline <=> Hydroxyproline. L-Proline + 2-Oxoglutarate + Oxygen <=> Hydroxyproline + Succinate + CO2 (R01252, EC 1.14.11.2). Catalysed by prolyl 4-hydroxylase: GO999_02885.
- Hydroxyproline <=> L-1-Pyrroline-3-hydroxy-5-carboxylate. Hydroxyproline + NAD+ <=> L-1-Pyrroline-3-hydroxy-5-carboxylate + NADH + H+ (R03291, EC 1.5.1.2). Catalysed by pyrroline-5-carboxylate reductase: GO999_03550.
- Hydroxyproline <=> L-1-Pyrroline-3-hydroxy-5-carboxylate. Hydroxyproline + NADP+ <=> L-1-Pyrroline-3-hydroxy-5-carboxylate + NADPH + H+ (R03293, EC 1.5.1.2). Catalysed by pyrroline-5-carboxylate reductase: GO999_03550.
- alpha-D-Ribose 1-phosphate <=> D-Ribose 5-phosphate (R01057, EC 5.4.2.2). Catalysed by phosphomannomutase / phosphoglucomutase: GO999_13130.
- UMP <=> UTP. UTP + H2O <=> UMP + Diphosphate (R00662, EC 3.6.1.-). Catalysed by nucleoside triphosphate pyrophosphatase: GO999_05890.
- UMP <=> Uridine. UMP + H2O <=> Uridine + Orthophosphate (R00963, EC 3.1.3.5). Catalysed by 5'/3'-nucleotidase: surE.
- UMP <=> Uracil. UMP + Diphosphate <=> Uracil + 5-Phospho-alpha-D-ribose 1-diphosphate (R00966, EC 2.4.2.9). Catalysed by uracil phosphoribosyltransferase: GO999_05930; pyrimidine operon attenuation protein / uracil phosphoribosyltransferase: pyrR (GO999_13200).
- Thiamin diphosphate <=> Thiamin monophosphate. Thiamin diphosphate + H2O <=> Thiamin monophosphate + Orthophosphate (R00615, EC 3.6.1.-). Catalysed by ribosome biogenesis GTPase / thiamine phosphate phosphatase: rsgA.
- Thiamin diphosphate <=> Thiamin triphosphate. Thiamin diphosphate + ADP <=> Thiamin triphosphate + AMP (R11319, EC 2.7.4.3). Catalysed by adenylate kinase: GO999_04050.
- 1-Phosphatidyl-D-myo-inositol <=> Inositol 1-phosphate. 1-Phosphatidyl-D-myo-inositol + H2O <=> Inositol 1-phosphate + 1,2-Diacyl-sn-glycerol (R03332, EC 3.1.4.3). Catalysed by phospholipase C: GO999_15130.
- Inositol 1-phosphate <=> myo-Inositol. Inositol 1-phosphate + H2O <=> myo-Inositol + Orthophosphate (R01185, EC 3.1.3.25). Catalysed by myo-inositol-1(or 4)-monophosphatase: GO999_10655.
- myo-Inositol <=> 2,4,6/3,5-Pentahydroxycyclohexanone. myo-Inositol + NAD+ <=> 2,4,6/3,5-Pentahydroxycyclohexanone + NADH + H+ (R01183, EC 1.1.1.18). Catalysed by myo-inositol 2-dehydrogenase / D-chiro-inositol 1-dehydrogenase: GO999_10185.
- 2,4,6/3,5-Pentahydroxycyclohexanone <=> 3D-3,5/4-Trihydroxycyclohexane-1,2-dione. 2,4,6/3,5-Pentahydroxycyclohexanone <=> 3D-3,5/4-Trihydroxycyclohexane-1,2-dione + H2O (R02782, EC 4.2.1.44). Catalysed by inosose dehydratase: GO999_10180, iolE (GO999_10225).
- 3D-3,5/4-Trihydroxycyclohexane-1,2-dione <=> 5-Deoxy-D-glucuronate. 3D-3,5/4-Trihydroxycyclohexane-1,2-dione + H2O <=> 5-Deoxy-D-glucuronate (R08603, EC 3.7.1.22). Catalysed by 3D-(3,5/4)-trihydroxycyclohexane-1,2-dione acylhydrolase (decyclizing): iolD (GO999_10220).
- 5-Deoxy-D-glucuronate <=> 2-Deoxy-5-keto-D-gluconic acid (R08503, EC 5.3.1.30). Catalysed by 5-deoxy-glucuronate isomerase: iolB (GO999_10230).

Name of this pathway: Metabolic pathways - Ralstonia nicotianae
KEGG pathway rnc01100
